160 (SBRG/bigg_models): Nitrogen Metabolism
Organism: an organism or community that the file does not name
8 reactions and 13 genes.

1. NADH:flavorubredoxin oxidoreductase (NHFRBO), EC 1.7.1.14
   2 Nitric oxide + NADH + H+ → H2O + NAD+ + Nitrous oxide  (cytosol)
   Genes: SBO_2808 and norW

2. Nitrate reductase (Ubiquinol-8) (NO3R1bpp)
   Ubiquinol-8 [cytosol] + Nitrate [periplasm] → Ubiquinone-8 [cytosol] + H2O [periplasm] + Nitrite [periplasm]
   Genes: (SBO_2104 and SBO_2101) and SBO_2105 and SBO_2102 and SBO_2103

3. Nitrite Reductase (Ubiquinole-8, periplasm) (NTRIR3pp)
   3 Ubiquinol-8 [cytosol] + Nitrite [periplasm] + 2 H+ [periplasm] → Ammonium [periplasm] + 3 Ubiquinone-8 [cytosol] + 2 H2O [periplasm]
   Genes: SBO_4101 and SBO_4102 and SBO_4103 and SBO_4104

4. Nitrite Reductase (Menaquinole-8, periplasm) (NTRIR4pp)
   3 Menaquinol 8 [cytosol] + Nitrite [periplasm] + 2 H+ [periplasm] → Ammonium [periplasm] + 2 H2O [periplasm] + 3 Menaquinone 8 [cytosol]
   Genes: SBO_4101 and SBO_4102 and SBO_4103 and SBO_4104

5. Nitrate reductase (Menaquinol-8) (periplasm) (NO3R2bpp), EC 1.7.99.4
   Menaquinol 8 [cytosol] + Nitrate [periplasm] → H2O [periplasm] + Menaquinone 8 [cytosol] + Nitrite [periplasm]
   Genes: (SBO_2104 and SBO_2101) and SBO_2105

6. Nitric oxide dioxygenase (NODOx), EC 1.14.12.17
   2 Nitric oxide + NADH + 2 O2 → 2 Nitrate + NAD+ + H+  (cytosol)
   Genes: SBO_2580

7. Nitric oxide dioxygenase (NODOy), EC 1.14.12.17
   2 Nitric oxide + 2 O2 + NADPH → 2 Nitrate + NADP+ + H+  (cytosol)
   Genes: SBO_2580

8. Ureidoglycolate hydrolase (UGLYCH), EC 3.5.1.116, 3.5.3.19
   H2O + (-)-Ureidoglycolate + 2 H+ → CO2 + 2 Ammonium + Glyoxylate  (cytosol)
   Genes: SBO_0409

Genes: SBO_2808, norW, SBO_2104, SBO_2101, SBO_2105, SBO_2102, SBO_2103, SBO_2580, SBO_4101, SBO_4102, SBO_4103, SBO_4104, SBO_0409